One subsystem of EMBL GEMs Lactobacillus camelliae DSM 22697 JCM 13995, a genome-scale metabolic model of Lactobacillus camelliae DSM 22697 JCM 13995: 26 reactions and 9 genes.
The model file names no subsystems; reactions are grouped by the subsystem or pathway that their identifiers have in BiGG, VMH, KEGG or MetaCyc, so a group may be only a fragment of its pathway.

- Acetaldehyde [extracellular space] ⇌ Acetaldehyde [cytosol]. Acetaldehyde reversible transport, spontaneous (no gene).
- L-Arginine [extracellular space] + H+ [extracellular space] → L-Arginine [cytosol] + H+ [cytosol]. L arganine reversible transport via proton symport, encoded by WP_054661594.1.
- Choline [extracellular space] + H+ [extracellular space] ⇌ Choline [cytosol] + H+ [cytosol]. Choline transport via proton symport, no gene assigned.
- CO2 [extracellular space] ⇌ CO2 [cytosol]. CO2 transporter via diffusion, spontaneous (no gene).
- Ethanolamine [extracellular space] ⇌ Ethanolamine [cytosol]. Ethanolamine transport via diffusion  extracellular, no gene assigned.
- D-Glyceraldehyde [extracellular space] ⇌ D-Glyceraldehyde [cytosol]. Glyceraldehyde facilitated diffusion, encoded by WP_054665502.1.
- Glycolate [extracellular space] + H+ [extracellular space] ⇌ Glycolate [cytosol] + H+ [cytosol]. Glycolate transport via proton symport, reversible, no gene assigned.
- Glycerol [cytosol] ⇌ Glycerol [extracellular space]. Glycerol transport via channel, encoded by WP_054665163.1 or WP_054665502.1.
- Guanine [extracellular space] + H+ [extracellular space] → Guanine [cytosol] + H+ [cytosol]. Guanine reversible transport via proton symport, encoded by WP_082397802.1.
- H2O [extracellular space] ⇌ H2O [cytosol]. H2O transport via diffusion, encoded by WP_054665502.1 (can also be spontaneous).
- Sodium [extracellular space] + Bicarbonate [extracellular space] ⇌ Bicarbonate [cytosol] + Sodium [cytosol]. HCO3 NAt, no gene assigned.
- H+ [extracellular space] + Hypoxanthine [extracellular space] → H+ [cytosol] + Hypoxanthine [cytosol]. Hypoxanthine reversible transport via proton symport, encoded by WP_082397802.1.
- H+ [extracellular space] + Potassium [extracellular space] → H+ [cytosol] + Potassium [cytosol]. Potassium reversible transport  via proton symport, encoded by WP_054661393.1.
- H+ [extracellular space] + L-Lysine [extracellular space] → H+ [cytosol] + L-Lysine [cytosol]. L lysine reversible transport via proton symport, encoded by WP_082397759.1.
- H+ [extracellular space] + Melibiose [extracellular space] → H+ [cytosol] + Melibiose [cytosol]. Melibiose transport in via symport, encoded by WP_054666442.1.
- 2 Sodium [cytosol] + 3 H+ [extracellular space] → 3 H+ [cytosol] + 2 Sodium [extracellular space]. Sodium proton antiporter (H:NA is 1.5), no gene assigned.
- Ammonium [extracellular space] ⇌ Ammonium [cytosol]. Ammonia reversible transport, spontaneous (no gene).
- NMN [extracellular space] → NMN [cytosol]. NMN permease, no gene assigned.
- O2 [extracellular space] ⇌ O2 [cytosol]. O2 transport  diffusion, spontaneous (no gene).
- H+ [extracellular space] + (R)-Pantothenate [extracellular space] ⇌ H+ [cytosol] + (R)-Pantothenate [cytosol]. Pantothenate reversible transport via proton symport, no gene assigned.
- Sodium [extracellular space] + L-Serine [extracellular space] → Sodium [cytosol] + L-Serine [cytosol]. L-serine via sodium symport, encoded by WP_054662241.1.
- H+ [extracellular space] + Succinate [extracellular space] ⇌ H+ [cytosol] + Succinate [cytosol]. Succinate transport via proton symport, no gene assigned.
- H+ [extracellular space] + Thiamin [extracellular space] → H+ [cytosol] + Thiamin [cytosol]. Thiamine transport in via proton symport, no gene assigned.
- Sodium [extracellular space] + L-Threonine [extracellular space] → Sodium [cytosol] + L-Threonine [cytosol]. L-threonine  via sodium symport, encoded by WP_054662241.1.
- Urea [extracellular space] ⇌ Urea [cytosol]. Urea transport via facilitate diffusion, encoded by WP_054665502.1.
- Xanthine [extracellular space] ⇌ Xanthine [cytosol]. Xanthine reversible transport, encoded by WP_054663392.1.

Subsystem: Transport, extracellular